Cardiolipin Biosynthesis CL(18:2(9Z,12Z)/20:3(11Z,14Z,17Z)/18:2(9Z,12Z)/18:2(9Z,12Z)) (PW249861)

Organism: Homo sapiens
Category: Metabolic

Reactions among these elements
1. Dihydroxyacetone phosphate + NADH => Glycerol 3-phosphate + NAD; catalyst: Glycerol-3-phosphate dehydrogenase [NAD(+)], cytoplasmic (GPD1)
2. Linoleoyl-CoA + Glycerol 3-phosphate => Coenzyme A + LysoPA(18:2(9Z,12Z)/0:0); catalyst: Glycerol-3-phosphate acyltransferase (GPAM), glycerol-3-phosphate acyltransferase

Proteins
Glycerol-3-phosphate dehydrogenase [NAD(+)], cytoplasmic (GPD1, P21695); 1-Acyl-sn-glycerol-3-phosphate acyltransferase epsilon (AGPAT5, Q9NUQ2); Phosphatidate cytidylyltransferase 2 (CDS2, O95674); CDP-diacylglycerol--glycerol-3-phosphate 3-phosphatidyltransferase, mitochondrial (PGS1, Q32NB8); Phosphatidylglycerophosphatase and protein-tyrosine phosphatase 1 (PTPMT1, Q8WUK0); Cardiolipin synthase (CRLS1, Q9UJA2); Glycerol-3-phosphate acyltransferase

Genes in the diagram
GPAM

Metabolites
CDP-DG(18:2(9Z,12Z)/18:2(9Z,12Z)); Coenzyme A; Cytidine monophosphate; Cytidine triphosphate; Dihydroxyacetone phosphate; Eicosatrienoyl-CoA; Glycerol 3-phosphate; Hydrogen Ion; Linoleoyl-CoA; LysoPA(18:2(9Z,12Z)/0:0); NAD; NADH; PG(16:0/16:0); Phosphate; Pyrophosphate; Water

Summary
Cardiolipin (CL) is an important component of the inner mitochondrial membrane where it constitutes about 20% of the total lipid composition. It is essential for the optimal function of numerous enzymes that are involved in mitochondrial energy metabolism (Wikipedia). Cardiolipin biosynthesis occurs mainly in the mitochondria, but there also exists an alternative synthesis route for CDP-diacylglycerol that takes place in the endoplasmic reticulum. This second route may supplement this pathway. All membrane-localized enzymes are coloured dark green in the image. First, dihydroxyacetone phosphate (or glycerone phosphate) from glycolysis is used by the cytosolic enzyme glycerol-3-phosphate dehydrogenase [NAD(+)] to synthesize sn-glycerol 3-phosphate. Second, the mitochondrial outer membrane enzyme glycerol-3-phosphate acyltransferase esterifies an acyl-group to the sn-1 position of sn-glycerol 3-phosphate to form 1-acyl-sn-glycerol 3-phosphate (lysophosphatidic acid or LPA). Third, the enzyme 1-acyl-sn-glycerol-3-phosphate acyltransferase converts LPA into phosphatidic acid (PA or 1,2-diacyl-sn-glycerol 3-phosphate) by esterifying an acyl-group to the sn-2 position of the glycerol backbone. PA is then transferred to the inner mitochondrial membrane to continue cardiolipin synthesis. Fourth, magnesium-dependent phosphatidate cytidylyltransferase catalyzes the conversion of PA into CDP-diacylglycerol. Fifth, CDP-diacylglycerol--glycerol-3-phosphate 3-phosphatidyltransferase synthesizes phosphatidylglycerophosphate (PGP). Sixth, phosphatidylglycerophosphatase and protein-tyrosine phosphatase dephosphorylates PGP to form phosphatidylglycerol (PG). Last, cardiolipin synthase catalyzes the synthesis of cardiolipin by transferring a phosphatidyl group from a second CDP-diacylglycerol to PG. It requires a divalent metal cation cofactor.

References
PMID 16678169, PMID 21173190, PMID 22409430, PMID 16460752